One subsystem of AGORA 1.03 Eubacterium cellulosolvens 6, a genome-scale metabolic model of Eubacterium cellulosolvens 6: 8 reactions and 4 genes.

1. acetyl-CoA C-acyltransferase (butanoyl-CoA) (r), EC 2.3.1.16, 2.3.1.9
   Acetyl-CoA + Butanoyl-CoA <-> 3-Oxohexanoyl-CoA + CoA  (cytosol)
   Genes: g.2673.peg.2532 or g.2673.peg.2532

2. acetyl-CoA C-acyltransferase (hexanoyl-CoA) (r), EC 2.3.1.9
   Acetyl-CoA + Hexanoyl-CoA (n-C6:0CoA) <-> 3-Oxooctanoyl-CoA + CoA  (cytosol)
   Genes: g.2673.peg.2532

3. acetyl-CoA C-acyltransferase (octanoyl-CoA) (r), EC 2.3.1.16, 2.3.1.9
   Acetyl-CoA + Octanoyl-CoA (n-C8:0CoA) <-> 3-Oxodecanoyl-CoA + CoA  (cytosol)
   Genes: g.2673.peg.2532

4. acetyl-CoA C-acyltransferase (decanoyl-CoA) (r), EC 2.3.1.9
   Acetyl-CoA + Decanoyl-CoA (n-C10:0CoA) <-> 3-Oxododecanoyl-CoA + CoA  (cytosol)
   Genes: g.2673.peg.2532

5. acetyl-CoA C-acyltransferase (dodecanoyl-CoA) (r), EC 2.3.1.16, 2.3.1.9
   Acetyl-CoA + Dodecanoyl-CoA (n-C12:0CoA) <-> 3-Oxotetradecanoyl-CoA + CoA  (cytosol)
   Genes: g.2673.peg.2532

6. acetyl-CoA C-acyltransferase (tetradecanoyl-CoA) (r), EC 2.3.1.155, 2.3.1.16, 2.3.1.9
   Acetyl-CoA + Tetradecanoyl-CoA (n-C14:0CoA) <-> 3-oxopalmitoyl-CoA(4-) + CoA  (cytosol)
   Genes: g.2673.peg.2532

7. Acetyl Coenzyme A Acp Transacylase, EC 2.3.1.-, 2.3.1.179, 2.3.1.180
   acyl carrier protein + Acetyl-CoA <-> Acetyl-ACP + CoA  (cytosol)
   Genes: g.2673.peg.2109 and g.2673.peg.2131

8. Malonyl Coenzyme A-Acp Transacylase, EC 2.3.1.-, 2.3.1.0, 2.3.1.39
   acyl carrier protein + Malonyl-CoA <-> CoA + Malonyl-[acyl-carrier protein]  (cytosol)
   Genes: g.2673.peg.2171

Subsystem: Fatty acid oxidation